Phenylalanine metabolism in Limosilactobacillus ingluviei
Subsystem of Limosilactobacillus_ingluviei_MAG_02__testmultiplegenomes.RAST.fbamodel (TheMEMOLab/SalmonMicrobialGenomeAtlas_SMGA), a genome-scale metabolic model of Limosilactobacillus ingluviei. It holds 3 reactions and 7 genes.
The model file names no subsystems; reactions are grouped by the subsystem or pathway that their identifiers have in BiGG, VMH, KEGG or MetaCyc, so a group may be only a fragment of its pathway.

reaction | equation | compartment | EC | gene rule | PMID
rxn00171_c0: acetaldehyde:NAD+ oxidoreductase (CoA-acetylating) | NAD + CoA + Acetaldehyde <=> NADH + Acetyl-CoA + H+ | cytosol_0 | 1.2.1.10 | (Limosilactobacillus_ingluviei_MAG_02__testmultiplegenomes.RAST.CDS.942 or Limosilactobacillus_ingluviei_MAG_02__testmultiplegenomes.RAST.CDS.515 or Limosilactobacillus_ingluviei_MAG_02__testmultiplegenomes.RAST.CDS.870) or (Limosilactobacillus_ingluviei_MAG_02__testmultiplegenomes.RAST.CDS.870 or Limosilactobacillus_ingluviei_MAG_02__testmultiplegenomes.RAST.CDS.515) | -
rxn01843_c0: 2-phenylacetamide amidohydrolase | H2O + H+ + 2-Phenylacetamide <=> NH3 + PACT | cytosol_0 | 3.5.1.4 | Limosilactobacillus_ingluviei_MAG_02__testmultiplegenomes.RAST.CDS.757 | -
rxn00493_c0: L-Phenylalanine:2-oxoglutarate aminotransferase | 2-Oxoglutarate + L-Phenylalanine <=> L-Glutamate + Phenylpyruvate | cytosol_0 | 2.6.1.1, 2.6.1.5, 2.6.1.57 | Limosilactobacillus_ingluviei_MAG_02__testmultiplegenomes.RAST.CDS.365 or (Limosilactobacillus_ingluviei_MAG_02__testmultiplegenomes.RAST.CDS.1225 or Limosilactobacillus_ingluviei_MAG_02__testmultiplegenomes.RAST.CDS.38) | -

Genes: Limosilactobacillus_ingluviei_MAG_02__testmultiplegenomes.RAST.CDS.942, Limosilactobacillus_ingluviei_MAG_02__testmultiplegenomes.RAST.CDS.515, Limosilactobacillus_ingluviei_MAG_02__testmultiplegenomes.RAST.CDS.870, Limosilactobacillus_ingluviei_MAG_02__testmultiplegenomes.RAST.CDS.757, Limosilactobacillus_ingluviei_MAG_02__testmultiplegenomes.RAST.CDS.365, Limosilactobacillus_ingluviei_MAG_02__testmultiplegenomes.RAST.CDS.1225, Limosilactobacillus_ingluviei_MAG_02__testmultiplegenomes.RAST.CDS.38